One subsystem of SRR9220158.asm1 (Gibbons-Lab/2021_microbiome_course_data), a genome-scale metabolic model of an organism or community that the file does not name: 5 reactions and 6 genes.
The model file names no subsystems; reactions are grouped by the subsystem or pathway that their identifiers have in BiGG, VMH, KEGG or MetaCyc, so a group may be only a fragment of its pathway.

1. Deamino-NAD+ nucleotidohydrolase, EC 3.6.1.22, 3.6.1.9
   Deamino-NAD+ + H2O => AMP + 2 H+ + Nicotinate D-ribonucleotide  (cytosol)
   Genes: k141_37_11
   KEGG R03004; MetaNetX MNXR97624

2. 5'-nucleotidase, EC 3.1.3.-, 3.1.3.5
   H2O + Nicotinate D-ribonucleotide => Nicotinate D-ribonucleoside + Phosphate  (cytosol)
   Genes: k141_114_255 or k141_71_111 or k141_77_14
   Rhea 30935, 30936; KEGG R03346; MetaNetX MNXR102027

3. Nicotinate-mononucleotide adenylyltransferase, EC 6.3.5.1
   ATP + Deamino-NAD+ + L-Glutamine + H2O => AMP + L-Glutamate + H+ + NAD+ + Diphosphate  (cytosol)
   Genes: k141_208_129
   Rhea 24384, 24385; KEGG R00257; MetaNetX MNXR97678

4. Nicotinamide ribonucleotide phosphohydrolase, EC 3.1.3.-, 3.1.3.5
   H2O + NMN => Phosphate + N Ribosylnicotinamide  (cytosol)
   Genes: k141_114_255 or k141_71_111 or k141_77_14
   Rhea 30815, 30816; KEGG R02323; MetaNetX MNXR101970

5. Purine nucleoside phosphorylase, EC 2.4.2.1
   Phosphate + N Ribosylnicotinamide <=> H+ + Nicotinamide + Alpha-D-Ribose 1-phosphate  (cytosol)
   Genes: k141_78_219
   KEGG R02294; MetaNetX MNXR103048

Genes: k141_37_11, k141_208_129, k141_114_255, k141_71_111, k141_77_14, k141_78_219

Subsystem: NAD Metabolism